Path2Models BMID000000141008: Tropane, piperidine and pyridine alkaloid biosynthesis
Organism: Yersinia enterocolitica serotype O:8 / biotype 1B (strain 8081)
3 reactions and 5 genes.
The model assigns no subsystems; reactions are grouped by the KEGG pathway of their KEGG reaction, so a group may be only a fragment of its pathway. Arrows are two-way because the pipeline did not curate directions.

reaction | equation | compartment | EC | gene rule | PMID
L-lysine carboxy-lyase (cadaverine-forming) | H(+) + L-lysinium(1+) <-> CO(2) + cadaverine | intracellular | 4.1.1.18 | YE3267 | -
L-Phenylalanine:2-oxoglutarate aminotransferase | 2-oxoglutarate + L-phenylalanine <-> keto-phenylpyruvate + L-glutamate | intracellular | 2.6.1.1, 2.6.1.24, 2.6.1.42, 2.6.1.5, 2.6.1.57, 2.6.1.58, 2.6.1.60, 2.6.1.7, 2.6.1.9 | YE3847 or YE0799 or YE2767 or YE1561 | -
L-phenylalanine:pyruvate aminotransferase | pyruvate + L-phenylalanine <-> keto-phenylpyruvate + L-alanine zwitterion | intracellular | 2.6.1.58 | YE0799 or YE1561 or YE2767 or YE3847 | -